L-cysteine biosynthesis IX (Trichomonas vaginalis) in an organism or community that the file does not name
Subsystem of filtered-Reactions.tbl (DriesClose/Validation-PaRMMoSaHN), a genome-scale metabolic model of an organism or community that the file does not name. It holds 4 reactions and 3 genes.

reaction | equation | compartment | EC | gene rule | PMID
O3-acetyl-L-serine:hydrogen-sulfide 2-amino-2-carboxyethyltransferase | H2S + O-Acetyl-L-serine => Acetate + L-Cysteine | cytosol | 2.5.1.47 | KMAKEL_12665 | -
3-Phospho-D-glycerate:NAD+ 2-oxidoreductase | NAD + 3-Phosphoglycerate <=> H+ + NADH + 3-Phosphonooxypyruvate | cytosol | 1.1.1.95 | KMAKEL_06915 | -
3-Phosphoserine:2-oxoglutarate aminotransferase | 2-Oxoglutarate + phosphoserine <=> L-Glutamate + 3-Phosphonooxypyruvate | cytosol | 2.6.1.52 | KMAKEL_18100 | -
O-Phospho-4-hydroxy-L-threonine:2-oxoglutarate aminotransferase | 2-Oxoglutarate + 4-(Phosphonooxy)-threonine <=> L-Glutamate + 2-Oxo-3-hydroxy-4-phosphobutanoate | cytosol | 2.6.1.52 | KMAKEL_18100 | -